One subsystem of 380_genome (pavan-kumar-s/community_modelling), a genome-scale metabolic model of an organism or community that the file does not name: 3 reactions and 1 gene.

- H+ + L-Glutamate → CO2 + GABA in the cytosol. L-glutamate 1-carboxy-lyase (4-aminobutanoate-forming) (EC 4.1.1.15), encoded by NODE_9_237779_239182.
- H+ + L-Aspartate → CO2 + beta-Alanine in the cytosol. L-aspartate 1-carboxy-lyase (beta-alanine-forming) (EC 4.1.1.15), encoded by NODE_9_237779_239182.
- H+ + L-Cysteate → CO2 + Taurine in the cytosol. 3-Sulfo-L-alanine carboxy-lyase (taurine-forming) (EC 4.1.1.15), encoded by NODE_9_237779_239182.

Subsystem: L-glutamate degradation IX (via 4-aminobutanoate)